Faecalibacterium prausnitzii A2-165 (pvilaca/metabolicmodels): Maltose and Maltopentaose and Maltotetraose and Maltotriose/Exchange
Organism: Faecalibacterium prausnitzii
6 reactions.

Boundary reactions, boundary, leaves the system: Maltose; 1,4-alpha-D-glucan; Maltopentaose; Maltohexaose; Maltotetraose; Maltotriose.